ModelinRefCondition_4ahmmp (SystemsBioinformatics/cbmpy): Fructose and mannose metabolism
Organism: an organism or community that the file does not name
3 reactions.
The model file names no subsystems; reactions are grouped by the subsystem or pathway that their identifiers have in BiGG, VMH, KEGG or MetaCyc, so a group may be only a fragment of its pathway.

1. GDP-L-fucose synthase, EC 1.1.1.271
   H+ + NADPH + GDP-4-dehydro-6-deoxy-D-mannose -> NADP+ + GDP-L-fucose  (cytosol)

2. D-Fructose 1-phosphate D-glyceraldehyde-3-phosphate-lyase, EC 4.1.2.13
   D-Fructose 1-phosphate <-> D-Glyceraldehyde + Dihydroxyacetone phosphate  (cytosol)

3. mannose-1-phosphate guanylyltransferase, EC 2.7.7.13
   H+ + GTP + D-Mannose 1-phosphate -> Diphosphate + GDP-D-mannose  (cytosol)